One subsystem of AGORA2 Escherichia coli 99 0814, a genome-scale metabolic model of Escherichia coli 99 0814, version 2.01: 15 reactions and 20 genes.

1. 3,4-Dihydroxy-2-butanone-4-phosphate synthase, EC 4.1.99.12
   D-ribulose 5-phosphate(2-) -> 3,4-dihydroxy-2-butanone 4-phosphate + Formate + proton  (cytosol)
   Genes: 1005434.3.3826_6.peg

2. riboflavin synthase, EC 2.5.1.9
   4-(1-D-Ribitylamino)-5-aminouracil + 3,4-dihydroxy-2-butanone 4-phosphate -> 6,7-Dimethyl-8-(1-D-ribityl)lumazine + 2 Water + hydrogenphosphate  (cytosol)
   Genes: 1005434.3.714_8.peg

3. riboflavin synthase, EC 2.5.1.9
   2 6,7-Dimethyl-8-(1-D-ribityl)lumazine -> 4-(1-D-Ribitylamino)-5-aminouracil + Riboflavin  (cytosol)
   Genes: 1005434.3.2266_10.peg

4. Riboflavin Kinase, EC 2.7.1.26
   ATP + Riboflavin -> ADP + FMN + proton  (cytosol)
   Genes: 1005434.3.227_19_17.peg

5. Acid Phosphatase (FMN), EC 3.1.3.2
   FMN + Water -> hydrogenphosphate + Riboflavin  (cytosol)
   Genes: WP_000985542.1 or WP_000114286.1

6. FMN Adenylyltransferase, EC 2.7.7.2
   ATP + FMN + proton -> Flavin adenine dinucleotide oxidized + Diphosphate  (cytosol)
   Genes: 1005434.3.227_19_17.peg

7. FMN reductase, EC 1.5.1.29
   FMN + proton + Nicotinamide adenine dinucleotide - reduced -> Reduced FMN + Nicotinamide adenine dinucleotide  (cytosol)
   Genes: BC51_RS17975 or WP_001028088.1

8. diaminohydroxyphosphoribosylaminopryrimidine deaminase (25drapp), EC 3.5.4.26
   2,5-Diamino-6-(ribosylamino)-4-(3H)-pyrimidinone 5-phosphate + Water + proton -> 5-Amino-6-(5-phosphoribosylamino)uracil + Ammonium  (cytosol)
   Genes: 1005434.3.713_2_5.peg

9. 5-amino-6-(5-phosphoribosylamino)uracil reductase, EC 1.1.1.193
   5-Amino-6-(5-phosphoribosylamino)uracil + proton + Nicotinamide adenine dinucleotide phosphate - reduced -> 5-Amino-6-(5-phosphoribitylamino)uracil + Nicotinamide adenine dinucleotide phosphate  (cytosol)
   Genes: 1005434.3.713_2_5.peg

10. pyrimidine phosphatase, EC 3.1.3.-
   5-Amino-6-(5-phosphoribitylamino)uracil + Water -> 4-(1-D-Ribitylamino)-5-aminouracil + hydrogenphosphate  (cytosol)
   Genes: WP_001302045.1

11. Ferroxidase, EC 1.16.3.1
   4 Fe2+ + 4 proton + O2 -> 4 Fe3+ + 2 Water  (cytosol)
   Genes: BC51_RS18610

12. GTP cyclohydrolase II, EC 3.5.4.25
   GTP + 3 Water -> 2,5-Diamino-6-hydroxy-4-(5-phosphoribosylamino)-pyrimidine + Formate + 2 proton + Diphosphate  (cytosol)
   Genes: 1005434.3.1912.peg

13. diaminohydroxyphosphoribosylaminopyrimidine deaminase, EC 3.5.4.26
   2,5-Diamino-6-hydroxy-4-(5-phosphoribosylamino)-pyrimidine + Water + proton -> 5-Amino-6-(5-phosphoribosylamino)uracil + Ammonium  (cytosol)
   Genes: (BC51_RS20840 and BC51_RS20840) or (BC51_RS07425 or WP_000012247.1)

14. GTP diphosphokinase, EC 2.7.6.5
   ATP + GTP -> AMP + Guanosine 3-diphosphate 5-triphosphate + proton  (cytosol)
   Genes: BC51_RS07930 or BC51_RS03945 or WP_000226815.1

15. 5-Nucleotidase (dTMP), EC 3.1.3.35, 3.1.3.5, 3.1.3.89
   Water + NMN -> hydrogenphosphate + N-Ribosylnicotinamide  (cytosol)
   Genes: BC51_RS20500 or BC51_RS01710

Subsystem: Vitamin B2 metabolism